# Carbon metabolism - Leadbetterella byssophila
KEGG pathway lby01200
Organism: Leadbetterella byssophila (Prokaryotes > Bacteria > Bacteroidota > Leadbetterella)
Projected from a reference pathway through KEGG orthologs, so not all of it need apply to this organism.
Class: Pathway map

Carbon metabolism is the most basic aspect of life. This map presents an overall view of central carbon metabolism, where the number of carbons is shown for each compound denoted by a circle, excluding a cofactor (CoA, CoM, THF, or THMPT) that is replaced by an asterisk. The map contains carbon utilization pathways of glycolysis (map00010), pentose phosphate pathway (map00030), and citrate cycle (map00020), and six known carbon fixation pathways (map00710 and map00720) as well as some pathways of methane metabolism (map00680). The six carbon fixation pathways are: (1) reductive pentose phosphate cycle (Calvin cycle) in plants and cyanobacteria that perform oxygenic photosynthesis, (2) reductive citrate cycle in photosynthetic green sulfur bacteria and some chemolithoautotrophs, (3) 3-hydroxypropionate bi-cycle in photosynthetic green nonsulfur bacteria, two variants of 4-hydroxybutyrate pathways in Crenarchaeota called (4) hydroxypropionate-hydroxybutyrate cycle and (5) dicarboxylate-hydroxybutyrate cycle, and (6) reductive acetyl-CoA pathway in methanogenic bacteria.

Glycolysis (Embden-Meyerhof pathway), glucose => pyruvate (module M00001, complete in this genome):
(1) alpha-D-Glucose => alpha-D-Glucose 6-phosphate. ATP + alpha-D-Glucose <=> ADP + alpha-D-Glucose 6-phosphate (R01786, EC 2.7.1.2). Catalysed by glucokinase: Lbys_2938.
(2) alpha-D-Glucose 6-phosphate <=> D-Fructose 6-phosphate (R13199, EC 5.3.1.9). Catalysed by glucose-6-phosphate isomerase: Lbys_3384.
(3) D-Fructose 6-phosphate => D-Fructose 1,6-bisphosphate. ATP + D-Fructose 6-phosphate <=> ADP + D-Fructose 1,6-bisphosphate (R00756, EC 2.7.1.11). Catalysed by 6-phosphofructokinase 1: Lbys_1517.
(4) D-Fructose 1,6-bisphosphate <=> Glycerone phosphate + D-Glyceraldehyde 3-phosphate (R01068, EC 4.1.2.13). Catalysed by fructose-bisphosphate aldolase, class II: Lbys_0012, Lbys_3010.
(5) Glycerone phosphate <=> D-Glyceraldehyde 3-phosphate. D-Glyceraldehyde 3-phosphate <=> Glycerone phosphate (R01015, EC 5.3.1.1). Catalysed by triosephosphate isomerase (TIM): Lbys_2063.
(6) D-Glyceraldehyde 3-phosphate <=> 3-Phospho-D-glyceroyl phosphate. D-Glyceraldehyde 3-phosphate + Orthophosphate + NAD+ <=> 3-Phospho-D-glyceroyl phosphate + NADH + H+ (R01061, EC 1.2.1.12). Catalysed by glyceraldehyde 3-phosphate dehydrogenase (phosphorylating): Lbys_0926.
(7) 3-Phospho-D-glyceroyl phosphate <=> 3-Phospho-D-glycerate. ATP + 3-Phospho-D-glycerate <=> ADP + 3-Phospho-D-glyceroyl phosphate (R01512, EC 2.7.2.3). Catalysed by phosphoglycerate kinase: Lbys_3021.
(8) 3-Phospho-D-glycerate <=> 2-Phospho-D-glycerate. 2-Phospho-D-glycerate <=> 3-Phospho-D-glycerate (R01518, EC 5.4.2.12). Catalysed by 2,3-bisphosphoglycerate-independent phosphoglycerate mutase: Lbys_1671.
(9) 2-Phospho-D-glycerate <=> Phosphoenolpyruvate. 2-Phospho-D-glycerate <=> Phosphoenolpyruvate + H2O (R00658, EC 4.2.1.11). Catalysed by enolase 1/2/3: Lbys_0613.
(10) Phosphoenolpyruvate => Pyruvate. ATP + Pyruvate <=> ADP + Phosphoenolpyruvate (R00200, EC 2.7.1.40). Catalysed by pyruvate kinase: Lbys_2028.

Citrate cycle (TCA cycle, Krebs cycle) (module M00009, complete in this genome):
(1) Acetyl-CoA + Oxaloacetate <=> Citrate. Citrate + CoA <=> Acetyl-CoA + H2O + Oxaloacetate (R00351, EC 2.3.3.1). Catalysed by citrate synthase: Lbys_3325.
(2) Citrate => Isocitrate. Citrate <=> cis-Aconitate + H2O (R01325, EC 4.2.1.3). Catalysed by aconitate hydratase: Lbys_0075. Then: Isocitrate <=> cis-Aconitate + H2O (R01900, EC 4.2.1.3). Catalysed by aconitate hydratase: Lbys_0075. Alternatively: Citrate <=> Isocitrate (R01324, EC 4.2.1.3). Catalysed by aconitate hydratase: Lbys_0075.
(3) Isocitrate => 2-Oxoglutarate. Isocitrate + NADP+ <=> Oxalosuccinate + NADPH + H+ (R01899, EC 1.1.1.42). Catalysed by isocitrate dehydrogenase: Lbys_3113. Then: Oxalosuccinate <=> 2-Oxoglutarate + CO2 (R00268, EC 1.1.1.42). Catalysed by isocitrate dehydrogenase: Lbys_3113. Alternatively: Isocitrate + NADP+ <=> 2-Oxoglutarate + CO2 + NADPH + H+ (R00267, EC 1.1.1.42). Catalysed by isocitrate dehydrogenase: Lbys_3113.
(4) 2-Oxoglutarate + Enzyme N6-(lipoyl)lysine => [Dihydrolipoyllysine-residue succinyltransferase] S-succinyldihydrolipoyllysine. 2-Oxoglutarate + Thiamin diphosphate <=> 3-Carboxy-1-hydroxypropyl-ThPP + CO2 (R00621, EC 1.2.4.2). Catalysed by 2-oxoglutarate dehydrogenase E1 component: Lbys_3488. Then: 3-Carboxy-1-hydroxypropyl-ThPP + Enzyme N6-(lipoyl)lysine <=> [Dihydrolipoyllysine-residue succinyltransferase] S-succinyldihydrolipoyllysine + Thiamin diphosphate (R03316, EC 1.2.4.2). Catalysed by 2-oxoglutarate dehydrogenase E1 component: Lbys_3488. Alternatively: 2-Oxoglutarate + Enzyme N6-(lipoyl)lysine <=> [Dihydrolipoyllysine-residue succinyltransferase] S-succinyldihydrolipoyllysine + CO2 (R01700, EC 1.2.4.2). Catalysed by 2-oxoglutarate dehydrogenase E1 component: Lbys_3488.
(5) [Dihydrolipoyllysine-residue succinyltransferase] S-succinyldihydrolipoyllysine => Succinyl-CoA + Enzyme N6-(dihydrolipoyl)lysine. Succinyl-CoA + Enzyme N6-(dihydrolipoyl)lysine <=> CoA + [Dihydrolipoyllysine-residue succinyltransferase] S-succinyldihydrolipoyllysine (R02570, EC 2.3.1.61). Catalysed by 2-oxoglutarate dehydrogenase E2 component (dihydrolipoamide succinyltransferase): Lbys_3489, Lbys_3580.
(6) Enzyme N6-(dihydrolipoyl)lysine => Enzyme N6-(lipoyl)lysine. Enzyme N6-(dihydrolipoyl)lysine + NAD+ <=> Enzyme N6-(lipoyl)lysine + NADH + H+ (R07618, EC 1.8.1.4). Catalysed by dihydrolipoyl dehydrogenase: Lbys_2718, Lbys_3490.
(7) Succinyl-CoA <=> Succinate. ATP + Succinate + CoA <=> ADP + Orthophosphate + Succinyl-CoA (R00405, EC 6.2.1.5). Catalysed by succinyl-CoA synthetase alpha subunit: Lbys_1574; succinyl-CoA synthetase beta subunit: Lbys_1105. Alternatively: Succinyl-CoA + Acetate <=> Acetyl-CoA + Succinate (R10343, EC 2.8.3.18). Catalysed by succinyl-CoA:acetate CoA-transferase: Lbys_1257.
(8) Succinate <=> Fumarate. Quinone + Succinate <=> Hydroquinone + Fumarate (R02164, EC 1.3.5.1). Catalysed by succinate dehydrogenase flavoprotein subunit: Lbys_2048; succinate dehydrogenase iron-sulfur subunit: Lbys_2047; succinate dehydrogenase cytochrome b subunit: Lbys_2049.
(9) Fumarate <=> (S)-Malate. (S)-Malate <=> Fumarate + H2O (R01082, EC 4.2.1.2). Catalysed by fumarate hydratase, class II: Lbys_1017.
(10) (S)-Malate => Oxaloacetate. (S)-Malate + NAD+ <=> Oxaloacetate + NADH + H+ (R00342, EC 1.1.1.37). Catalysed by malate dehydrogenase: Lbys_1576. Alternatively: (S)-Malate + Quinone <=> Oxaloacetate + Hydroquinone (R00361, EC 1.1.5.4). Catalysed by malate dehydrogenase (quinone): Lbys_1285.

Pentose phosphate pathway, non-oxidative phase, fructose-6P => ribose-5P (module M00007, complete in this genome):
(1) D-Fructose 6-phosphate + D-Glyceraldehyde 3-phosphate <=> D-Erythrose 4-phosphate + D-Xylulose 5-phosphate (R01067, EC 2.2.1.1). Catalysed by transketolase: Lbys_1197, Lbys_1198.
(2) D-Erythrose 4-phosphate + D-Fructose 6-phosphate <=> Sedoheptulose 7-phosphate + D-Glyceraldehyde 3-phosphate. Sedoheptulose 7-phosphate + D-Glyceraldehyde 3-phosphate <=> D-Erythrose 4-phosphate + D-Fructose 6-phosphate (R08575, EC 2.2.1.2). Catalysed by transaldolase: Lbys_0071.
(3) Sedoheptulose 7-phosphate + D-Glyceraldehyde 3-phosphate <=> D-Ribose 5-phosphate + D-Xylulose 5-phosphate (R01641, EC 2.2.1.1). Catalysed by transketolase: Lbys_1197, Lbys_1198.
(4) D-Xylulose 5-phosphate <=> D-Ribulose 5-phosphate. D-Ribulose 5-phosphate <=> D-Xylulose 5-phosphate (R01529, EC 5.1.3.1). Catalysed by ribulose-phosphate 3-epimerase: Lbys_3454.
(5) D-Ribulose 5-phosphate <=> D-Ribose 5-phosphate. D-Ribose 5-phosphate <=> D-Ribulose 5-phosphate (R01056, EC 5.3.1.6). Catalysed by ribose 5-phosphate isomerase B: Lbys_0696.

Glycine cleavage system (module M00621, complete in this genome):
(1) Glycine + Lipoylprotein <=> [Protein]-S8-aminomethyldihydrolipoyllysine + CO2 (R03425, EC 1.4.4.2). Catalysed by glycine cleavage system P protein (glycine dehydrogenase): Lbys_3209.
(2) [Protein]-S8-aminomethyldihydrolipoyllysine + Tetrahydrofolate <=> Dihydrolipoylprotein + 5,10-Methylenetetrahydrofolate + Ammonia (R04125, EC 2.1.2.10). Catalysed by glycine cleavage system T protein (aminomethyltransferase): Lbys_2552.
(3) Dihydrolipoylprotein => Lipoylprotein. Dihydrolipoylprotein + NAD+ <=> Lipoylprotein + NADH + H+ (R03815, EC 1.8.1.4). Catalysed by dihydrolipoyl dehydrogenase: Lbys_2718, Lbys_3490.
(4) From the substrate of step 2: Glycine + Tetrahydrofolate => Ammonia + 5,10-Methylenetetrahydrofolate. Glycine + Tetrahydrofolate + NAD+ <=> 5,10-Methylenetetrahydrofolate + Ammonia + CO2 + NADH + H+ (R01221, EC 1.4.1.27). Catalysed by glycine cleavage system P protein (glycine dehydrogenase): Lbys_3209; dihydrolipoyl dehydrogenase: Lbys_2718, Lbys_3490; glycine cleavage system T protein (aminomethyltransferase): Lbys_2552; glycine cleavage system H protein: Lbys_0445.

Reductive pentose phosphate cycle (Calvin cycle) (module M00165, partly present):
(1) CO2 + D-Ribulose 1,5-bisphosphate => 3-Phospho-D-glycerate. Reaction R00024. No gene is listed for this step.
(2) 3-Phospho-D-glycerate <=> 3-Phospho-D-glyceroyl phosphate. Reaction R01512 (Lbys_3021), as in step 7 of module M00001.
(3) 3-Phospho-D-glyceroyl phosphate <=> D-Glyceraldehyde 3-phosphate. Reaction R01061 (Lbys_0926), as in step 6 of module M00001.
(4) D-Glyceraldehyde 3-phosphate <=> Glycerone phosphate. Reaction R01015 (Lbys_2063), as in step 5 of module M00001.
(5) D-Glyceraldehyde 3-phosphate + Glycerone phosphate <=> D-Fructose 1,6-bisphosphate. Reaction R01068 (Lbys_0012, Lbys_3010), as in step 4 of module M00001.
(6) D-Fructose 1,6-bisphosphate => D-Fructose 6-phosphate. D-Fructose 1,6-bisphosphate + H2O <=> D-Fructose 6-phosphate + Orthophosphate (R00762, EC 3.1.3.11). Catalysed by fructose-1,6-bisphosphatase I: Lbys_0665.
(7) D-Fructose 6-phosphate + D-Glyceraldehyde 3-phosphate <=> D-Erythrose 4-phosphate + D-Xylulose 5-phosphate. Reaction R01067 (Lbys_1197, Lbys_1198), as in step 1 of module M00007.
(8) D-Erythrose 4-phosphate + Glycerone phosphate => Sedoheptulose 1,7-bisphosphate. Sedoheptulose 1,7-bisphosphate <=> Glycerone phosphate + D-Erythrose 4-phosphate (R01829, EC 4.1.2.13). Catalysed by fructose-bisphosphate aldolase, class II: Lbys_0012, Lbys_3010.
(9) From the product of step 7: D-Erythrose 4-phosphate + D-Fructose 6-phosphate <=> Sedoheptulose 7-phosphate + D-Glyceraldehyde 3-phosphate. Reaction R08575 (Lbys_0071), as in step 2 of module M00007.
(10) From the product of step 8: Sedoheptulose 1,7-bisphosphate => Sedoheptulose 7-phosphate. Reaction R01845. No gene is listed for this step.
(11) Sedoheptulose 7-phosphate + D-Glyceraldehyde 3-phosphate <=> D-Ribose 5-phosphate + D-Xylulose 5-phosphate. Reaction R01641 (Lbys_1197, Lbys_1198), as in step 3 of module M00007.
(12) D-Ribose 5-phosphate <=> D-Ribulose 5-phosphate. Reaction R01056 (Lbys_0696), as in step 5 of module M00007.
(13) From the product of step 11: D-Xylulose 5-phosphate <=> D-Ribulose 5-phosphate. Reaction R01529 (Lbys_3454), as in step 4 of module M00007.
(14) D-Ribulose 5-phosphate => D-Ribulose 1,5-bisphosphate. Reaction R01523. No gene is listed for this step.

Semi-phosphorylative Entner-Doudoroff pathway, gluconate => glycerate-3P (module M00308, partly present):
(1) D-Gluconic acid => 2-Dehydro-3-deoxy-D-gluconate. Reaction R01538. No gene is listed for this step.
(2) 2-Dehydro-3-deoxy-D-gluconate => 2-Dehydro-3-deoxy-6-phospho-D-gluconate. ATP + 2-Dehydro-3-deoxy-D-gluconate <=> ADP + 2-Dehydro-3-deoxy-6-phospho-D-gluconate (R01541, EC 2.7.1.45). Catalysed by 2-dehydro-3-deoxygluconokinase: Lbys_1617.
(3) 2-Dehydro-3-deoxy-6-phospho-D-gluconate <=> D-Glyceraldehyde 3-phosphate + Pyruvate (R05605, EC 4.1.2.14). Catalysed by 2-dehydro-3-deoxyphosphogluconate aldolase / (4S)-4-hydroxy-2-oxoglutarate aldolase: Lbys_1616.
(4) D-Glyceraldehyde 3-phosphate <=> 3-Phospho-D-glyceroyl phosphate. Reaction R01061 (Lbys_0926), as in step 6 of module M00001.
(5) 3-Phospho-D-glyceroyl phosphate <=> 3-Phospho-D-glycerate. Reaction R01512 (Lbys_3021), as in step 7 of module M00001.

Propanoyl-CoA metabolism, propanoyl-CoA => succinyl-CoA (module M00741, partly present):
(1) Propanoyl-CoA => (S)-Methylmalonyl-CoA. ATP + Propanoyl-CoA + HCO3- <=> ADP + Orthophosphate + (S)-Methylmalonyl-CoA (R01859, EC 6.4.1.3). Catalysed by propionyl-CoA carboxylase beta subunit: Lbys_1917.
(2) (S)-Methylmalonyl-CoA => (R)-Methylmalonyl-CoA. (R)-Methylmalonyl-CoA <=> (S)-Methylmalonyl-CoA (R02765, EC 5.1.99.1). Catalysed by methylmalonyl-CoA/ethylmalonyl-CoA epimerase: Lbys_1757.
(3) (R)-Methylmalonyl-CoA <=> Succinyl-CoA (R00833, EC 5.4.99.2). Catalysed by methylmalonyl-CoA mutase: Lbys_1916.

Serine biosynthesis, glycerate-3P => serine (module M00020, partly present):
(1) 3-Phospho-D-glycerate => 3-Phosphonooxypyruvate. 3-Phospho-D-glycerate + NAD+ <=> 3-Phosphonooxypyruvate + NADH + H+ (R01513, EC 1.1.1.95). Catalysed by D-3-phosphoglycerate dehydrogenase / 2-oxoglutarate reductase: Lbys_0229, Lbys_0364, Lbys_1245.
(2) 3-Phosphonooxypyruvate => O-Phospho-L-serine. O-Phospho-L-serine + 2-Oxoglutarate <=> 3-Phosphonooxypyruvate + L-Glutamate (R04173, EC 2.6.1.52). Catalysed by phosphoserine aminotransferase: Lbys_0633, Lbys_1176.
(3) O-Phospho-L-serine => L-Serine. Reaction R00582. No gene is listed for this step.

C4-dicarboxylic acid cycle, phosphoenolpyruvate carboxykinase type (module M00170, partly present):
(1) Phosphoenolpyruvate => Oxaloacetate. Orthophosphate + Oxaloacetate <=> H2O + Phosphoenolpyruvate + CO2 (R00345, EC 4.1.1.31). Catalysed by phosphoenolpyruvate carboxylase: Lbys_2010.
(2) Oxaloacetate <=> L-Aspartate. Reaction R00355. No gene is listed for this step.
(3) L-Aspartate <=> Oxaloacetate. Reaction R00355. No gene is listed for this step.
(4) Oxaloacetate => Phosphoenolpyruvate. ATP + Oxaloacetate <=> ADP + Phosphoenolpyruvate + CO2 (R00341, EC 4.1.1.49). Catalysed by phosphoenolpyruvate carboxykinase (ATP): Lbys_0454.

Further reactions:
  Acetyl-CoA => Malonyl-CoA. ATP + Acetyl-CoA + HCO3- <=> ADP + Orthophosphate + Malonyl-CoA (R00742, EC 6.4.1.2). Catalysed by acetyl-CoA carboxylase, biotin carboxylase subunit: Lbys_1690; acetyl-CoA carboxylase carboxyl transferase subunit alpha: Lbys_0311; acetyl-CoA carboxylase carboxyl transferase subunit beta: Lbys_2572; acetyl-CoA carboxylase biotin carboxyl carrier protein: Lbys_1689.
  (S)-3-Hydroxybutanoyl-CoA <=> Acetoacetyl-CoA. (S)-3-Hydroxybutanoyl-CoA + NAD+ <=> Acetoacetyl-CoA + NADH + H+ (R01975, EC 1.1.1.35). Catalysed by 3-hydroxyacyl-CoA dehydrogenase: Lbys_2827.
  Acetoacetyl-CoA <=> Acetyl-CoA. 2 Acetyl-CoA <=> CoA + Acetoacetyl-CoA (R00238, EC 2.3.1.9). Catalysed by acetyl-CoA C-acetyltransferase: Lbys_3592.
  (2S)-Ethylmalonyl-CoA <=> (2R)-Ethylmalonyl-CoA (R09979, EC 5.1.99.1). Catalysed by methylmalonyl-CoA/ethylmalonyl-CoA epimerase: Lbys_1757.
  Hydrogen peroxide => Oxygen. 2 Hydrogen peroxide <=> Oxygen + 2 H2O (R00009, EC 1.11.1.6). Catalysed by catalase: Lbys_1881.
  Glycine => L-Serine. 5,10-Methylenetetrahydrofolate + Glycine + H2O <=> Tetrahydrofolate + L-Serine (R00945, EC 2.1.2.1). Catalysed by glycine hydroxymethyltransferase: Lbys_1737.
  D-Glucono-1,5-lactone 6-phosphate => 6-Phospho-D-gluconate. D-Glucono-1,5-lactone 6-phosphate + H2O <=> 6-Phospho-D-gluconate (R02035, EC 3.1.1.31). Catalysed by 6-phosphogluconolactonase: Lbys_2877.
  Coenzyme M 7-mercaptoheptanoylthreonine-phosphate heterodisulfide => Coenzyme B + Coenzyme M. Coenzyme M 7-mercaptoheptanoylthreonine-phosphate heterodisulfide + Dihydromethanophenazine <=> Coenzyme B + Coenzyme M + Methanophenazine (R04540, EC 1.8.98.1). Catalysed by heterodisulfide reductase subunit D: Lbys_2731.
  Acetate => Acetyl-CoA. ATP + Acetate + CoA <=> AMP + Diphosphate + Acetyl-CoA (R00235, EC 6.2.1.1). Catalysed by acetyl-CoA synthetase: Lbys_3134.
  10-Formyltetrahydrofolate => 5,10-Methenyltetrahydrofolate. 5,10-Methenyltetrahydrofolate + H2O <=> 10-Formyltetrahydrofolate + H+ (R01655, EC 3.5.4.9). Catalysed by methylenetetrahydrofolate dehydrogenase (NADP+) / methenyltetrahydrofolate cyclohydrolase: 5 (Lbys_3183).
  5,10-Methenyltetrahydrofolate => 5,10-Methylenetetrahydrofolate. 5,10-Methylenetetrahydrofolate + NADP+ <=> 5,10-Methenyltetrahydrofolate + NADPH (R01220, EC 1.5.1.5). Catalysed by methylenetetrahydrofolate dehydrogenase (NADP+) / methenyltetrahydrofolate cyclohydrolase: 5.
  5,10-Methylenetetrahydrofolate => 5-Methyltetrahydrofolate. 5-Methyltetrahydrofolate + NAD+ <=> 5,10-Methylenetetrahydrofolate + NADH + H+ (R07168, EC 1.5.1.54). Catalysed by methylenetetrahydrofolate reductase (NADH): Lbys_3037.
  3-Oxopropanoate => Acetyl-CoA. 3-Oxopropanoate + CoA + NAD+ <=> Acetyl-CoA + CO2 + NADH + H+ (R00705, EC 1.2.1.18, 1.2.1.27). Catalysed by malonate-semialdehyde dehydrogenase (acetylating) / methylmalonate-semialdehyde dehydrogenase: Lbys_0017.
  3-Oxopropanoate => Acetyl-CoA. 3-Oxopropanoate + CoA + NADP+ <=> Acetyl-CoA + CO2 + NADPH + H+ (R00706, EC 1.2.1.18). Catalysed by malonate-semialdehyde dehydrogenase (acetylating) / methylmalonate-semialdehyde dehydrogenase: Lbys_0017.
  (S)-Malate <=> Pyruvate + CO2. (S)-Malate + NADP+ <=> Pyruvate + CO2 + NADPH + H+ (R00216, EC 1.1.1.40). Catalysed by malate dehydrogenase (oxaloacetate-decarboxylating)(NADP+): Lbys_0673.
  L-Serine => O-Acetyl-L-serine. L-Serine + Acetyl-CoA <=> O-Acetyl-L-serine + CoA (R00586, EC 2.3.1.30). Catalysed by serine O-acetyltransferase: Lbys_0477, Lbys_2471.
  D-Ribose 5-phosphate <=> 5-Phospho-alpha-D-ribose 1-diphosphate. ATP + D-Ribose 5-phosphate <=> AMP + 5-Phospho-alpha-D-ribose 1-diphosphate (R01049, EC 2.7.6.1). Catalysed by ribose-phosphate pyrophosphokinase: Lbys_0088.
  2-Oxoglutarate <=> L-Glutamate. L-Glutamate + NADP+ + H2O <=> 2-Oxoglutarate + Ammonia + NADPH + H+ (R00248, EC 1.4.1.3). Catalysed by glutamate dehydrogenase (NAD(P)+): Lbys_2795.
  (Z)-But-2-ene-1,2,3-tricarboxylate <=> (2S,3R)-3-Hydroxybutane-1,2,3-tricarboxylate. (2S,3R)-3-Hydroxybutane-1,2,3-tricarboxylate <=> (Z)-But-2-ene-1,2,3-tricarboxylate + H2O (R04425, EC 4.2.1.99). Catalysed by aconitate hydratase A / 2-methylisocitrate dehydratase: Lbys_0075.
  Pyruvate => Acetyl-CoA. Pyruvate + CoA + NAD+ <=> Acetyl-CoA + CO2 + NADH + H+ (R00209, EC 1.2.1.104). Catalysed by pyruvate dehydrogenase E1 component subunit alpha: Lbys_2059; pyruvate dehydrogenase E1 component subunit beta: Lbys_1402; dihydrolipoyl dehydrogenase: Lbys_2718, Lbys_3490; pyruvate dehydrogenase E2 component (dihydrolipoyllysine-residue acetyltransferase): Lbys_1333.
  D-Glyceraldehyde 3-phosphate => 3-Phospho-D-glycerate. D-Glyceraldehyde 3-phosphate + NADP+ + H2O <=> 3-Phospho-D-glycerate + NADPH + H+ (R01058, EC 1.2.1.9). Catalysed by glyceraldehyde-3-phosphate dehydrogenase (NADP+): Lbys_2607.
  2-Oxoglutarate => Succinyl-CoA. 2-Oxoglutarate + CoA + NAD+ <=> Succinyl-CoA + CO2 + NADH + H+ (R08549, EC 1.2.1.105). Catalysed by 2-oxoglutarate dehydrogenase E1 component: Lbys_3488; dihydrolipoyl dehydrogenase: Lbys_2718, Lbys_3490; 2-oxoglutarate dehydrogenase E2 component (dihydrolipoamide succinyltransferase): Lbys_3489, Lbys_3580.
  alpha-D-Glucose 6-phosphate <=> beta-D-Fructose 6-phosphate (R02740, EC 5.3.1.9). Catalysed by glucose-6-phosphate isomerase: Lbys_3384.
  L-Serine => Ammonia + Pyruvate. L-Serine <=> Pyruvate + Ammonia (R00220, EC 4.3.1.17, 4.3.1.19). Catalysed by L-serine dehydratase: Lbys_1842; threonine dehydratase: Lbys_2830.
  D-Glucono-1,5-lactone => D-Gluconic acid. D-Glucono-1,5-lactone + H2O <=> D-Gluconic acid (R01519, EC 3.1.1.17). Catalysed by gluconolactonase: Lbys_1448.

Modules complete in this genome:
  Citrate cycle, first carbon oxidation, oxaloacetate => 2-oxoglutarate (M00010)
  Citrate cycle, second carbon oxidation, 2-oxoglutarate => oxaloacetate (M00011)
  Glycolysis, core module involving three-carbon compounds (M00002)
  PRPP biosynthesis, ribose-5P => PRPP (M00005)
  Glycolysis (Embden-Meyerhof pathway), glucose => pyruvate (M00001)
  Pentose phosphate pathway, non-oxidative phase, fructose-6P => ribose-5P (M00007)
  Citrate cycle (TCA cycle, Krebs cycle) (M00009)
  Glycine cleavage system (M00621)
  CAM (Crassulacean acid metabolism), dark (M00168)
  Pyruvate oxidation, pyruvate => acetyl-CoA (M00307)
